Lreu_LR3 (Lactobacillus_reuteri_MM41A_GEM): Anaplerotic Reactions
Organism: Limosilactobacillus reuteri
5 reactions and 9 genes.
The model file names no subsystems; reactions are grouped by the subsystem or pathway that their identifiers have in BiGG, VMH, KEGG or MetaCyc, so a group may be only a fragment of its pathway.

- L-Malate + NAD+ -> CO2 + NADH + Pyruvate in the cytosol. Malic enzyme (NAD) (EC 1.1.1.38, 1.1.1.39), encoded by DKZ29_07360 or DKZ29_07330.
- L-Malate + NADP+ -> CO2 + NADPH + Pyruvate in the cytosol. Malic enzyme (NADP) (EC 1.1.1.40), encoded by DKZ29_07330.
- H2O + Diphosphate -> H+ + 2 Phosphate in the cytosol. Inorganic diphosphatase (EC 3.6.1.1), encoded by DKZ29_07420 or (DKZ29_04820 or b2744_missing or b4226_missing).
- H2O + Inorganic triphosphate -> H+ + Phosphate + Diphosphate in the cytosol. Inorganic triphosphatase (EC 3.6.1.25), encoded by (DKZ29_04820 or b2744_missing) or (lp_0841_missing or DKZ29_04820 or DKZ29_02755).
- ATP + Oxaloacetate -> ADP + CO2 + Phosphoenolpyruvate in the cytosol. phosphoenolpyruvate carboxykinase (EC 4.1.1.49), encoded by DKZ29_08675.